Pathway: Nitrogen cycle - Pseudomonas cucumis
KEGG pathway pcuc01310
Organism: Pseudomonas cucumis (Prokaryotes > Bacteria > other Gammaproteobacteria > Pseudomonas)
Derived from the reference map by orthology, which does not show that the pathway is active here.
Only part of this genome's gene assignments is listed here.
Class: Pathway map

[Denitrification, nitrate => nitrogen (module M00529, complete in this genome)]
1) Nitrate => Nitrite. Nitrite + Acceptor + H2O <=> Nitrate + Reduced acceptor (R00798, EC 1.7.99.-). Catalysed by nitrate reductase / nitrite oxidoreductase, alpha subunit: PSH97_16770; nitrate reductase / nitrite oxidoreductase, beta subunit: narH (PSH97_16765); nitrate reductase gamma subunit: narI (PSH97_16755).
2) Nitrite => Nitric oxide. Nitric oxide + H2O + Ferricytochrome c <=> Nitrite + Ferrocytochrome c + H+ (R00783, EC 1.7.2.1). Catalysed by nitrite reductase (NO-forming) / hydroxylamine reductase: nirS (PSH97_16895). Alternatively: Nitric oxide + H2O + Oxidized azurin <=> Nitrite + Reduced azurin + H+ (R00785, EC 1.7.2.1). Catalysed by nitrite reductase (NO-forming) / hydroxylamine reductase: nirS.
3) Nitric oxide => Nitrous oxide. 2 Nitric oxide + 2 Ferrocytochrome c + 2 H+ <=> Nitrous oxide + 2 Ferricytochrome c + H2O (R00294, EC 1.7.2.5). Catalysed by nitric oxide reductase subunit B: PSH97_16870.
4) Nitrous oxide => Nitrogen. Nitrogen + 2 Ferricytochrome c + H2O <=> Nitrous oxide + 2 Ferrocytochrome c + 2 H+ (R02804, EC 1.7.2.4). Catalysed by nitrous-oxide reductase: nosZ (PSH97_16975).

[Dissimilatory nitrate reduction, nitrate => ammonia (module M00530, complete in this genome)]
1) Nitrate => Nitrite. Reaction R00798 (PSH97_16770, narH, narI), as in step 1 of module M00529. Alternatively: Nitrate + Hydroquinone <=> Nitrite + Quinone + H2O (R09497, EC 1.7.5.1). Catalysed by nitrate reductase / nitrite oxidoreductase, alpha subunit: PSH97_16770; nitrate reductase / nitrite oxidoreductase, beta subunit: narH; nitrate reductase gamma subunit: narI.
2) Nitrite => Ammonia. Ammonia + 3 NAD+ + 2 H2O <=> Nitrite + 3 NADH + 3 H+ (R00787, EC 1.7.1.15, 1.7.1.4). Catalysed by nitrite reductase (NADH) large subunit: nirB (PSH97_15120); nitrite reductase (NADH) small subunit: nirD (PSH97_15115); nitrite reductase [NAD(P)H] small subunit: nirD (PSH97_09230); nitrite reductase [NAD(P)H] large subunit: nirB (PSH97_09235).

[Modules complete in this genome]
- Denitrification, nitrate => nitrogen (M00529)
- Assimilatory nitrate reduction, nitrate => ammonia (M00531)
- Dissimilatory nitrate reduction, nitrate => ammonia (M00530)
